# 2-Oxocarboxylic acid metabolism - Musicola paradisiaca
KEGG pathway dda01210
Organism: Musicola paradisiaca (Prokaryotes > Bacteria > Enterobacteria > Musicola)
Projected from a reference pathway through KEGG orthologs, so not all of it need apply to this organism.
Class: Pathway map

[Valine/isoleucine biosynthesis, pyruvate => valine / 2-oxobutanoate => isoleucine (module M00019, complete in this genome)]
1. Pyruvate => (S)-2-Acetolactate. (S)-2-Acetolactate + CO2 <=> 2 Pyruvate (R00226, EC 2.2.1.6). Catalysed by acetolactate synthase I/II/III large subunit: Dd703_0620, Dd703_0634, Dd703_3317, Dd703_3776; acetolactate synthase I/III small subunit: Dd703_0619, Dd703_0635; acetolactate synthase II small subunit: Dd703_3775.
2. (S)-2-Acetolactate <=> 3-Hydroxy-3-methyl-2-oxobutanoic acid (R05071, EC 1.1.1.86). Catalysed by ketol-acid reductoisomerase: Dd703_3768.
3. 3-Hydroxy-3-methyl-2-oxobutanoic acid => (R)-2,3-Dihydroxy-3-methylbutanoate. (R)-2,3-Dihydroxy-3-methylbutanoate + NADP+ <=> 3-Hydroxy-3-methyl-2-oxobutanoic acid + NADPH + H+ (R04440, EC 1.1.1.86). Catalysed by ketol-acid reductoisomerase: Dd703_3768.
  Alternative to steps 2-3: (S)-2-Acetolactate => (R)-2,3-Dihydroxy-3-methylbutanoate. (R)-2,3-Dihydroxy-3-methylbutanoate + NADP+ <=> (S)-2-Acetolactate + NADPH + H+ (R04439, EC 1.1.1.86). Catalysed by ketol-acid reductoisomerase: Dd703_3768.
4. (R)-2,3-Dihydroxy-3-methylbutanoate => 3-Methyl-2-oxobutanoic acid. (R)-2,3-Dihydroxy-3-methylbutanoate <=> 3-Methyl-2-oxobutanoic acid + H2O (R04441, EC 4.2.1.9). Catalysed by dihydroxy-acid dehydratase: Dd703_3773.
5. 3-Methyl-2-oxobutanoic acid <=> L-Valine. L-Valine + 2-Oxoglutarate <=> 3-Methyl-2-oxobutanoic acid + L-Glutamate (R01214, EC 2.6.1.42). Catalysed by branched-chain amino acid aminotransferase: Dd703_3774.
6. New starting compound: 2-Oxobutanoate => (S)-2-Aceto-2-hydroxybutanoate. Pyruvate + 2-Oxobutanoate <=> (S)-2-Aceto-2-hydroxybutanoate + CO2 (R08648, EC 2.2.1.6). Catalysed by acetolactate synthase I/II/III large subunit: Dd703_0620, Dd703_0634, Dd703_3317, Dd703_3776; acetolactate synthase I/III small subunit: Dd703_0619, Dd703_0635; acetolactate synthase II small subunit: Dd703_3775.
7. (S)-2-Aceto-2-hydroxybutanoate <=> (R)-3-Hydroxy-3-methyl-2-oxopentanoate (R05069, EC 1.1.1.86). Catalysed by ketol-acid reductoisomerase: Dd703_3768.
8. (R)-3-Hydroxy-3-methyl-2-oxopentanoate => (R)-2,3-Dihydroxy-3-methylpentanoate. (R)-2,3-Dihydroxy-3-methylpentanoate + NADP+ <=> (R)-3-Hydroxy-3-methyl-2-oxopentanoate + NADPH + H+ (R05068, EC 1.1.1.86). Catalysed by ketol-acid reductoisomerase: Dd703_3768.
9. (R)-2,3-Dihydroxy-3-methylpentanoate => (S)-3-Methyl-2-oxopentanoic acid. (R)-2,3-Dihydroxy-3-methylpentanoate <=> (S)-3-Methyl-2-oxopentanoic acid + H2O (R05070, EC 4.2.1.9). Catalysed by dihydroxy-acid dehydratase: Dd703_3773.
10. (S)-3-Methyl-2-oxopentanoic acid <=> L-Isoleucine. L-Isoleucine + 2-Oxoglutarate <=> (S)-3-Methyl-2-oxopentanoic acid + L-Glutamate (R02199, EC 2.6.1.42). Catalysed by branched-chain amino acid aminotransferase: Dd703_3774.

[Citrate cycle, first carbon oxidation, oxaloacetate => 2-oxoglutarate (module M00010, complete in this genome)]
1. Oxaloacetate + Acetyl-CoA => Citrate. Citrate + CoA <=> Acetyl-CoA + H2O + Oxaloacetate (R00351, EC 2.3.3.1). Catalysed by citrate synthase: Dd703_1139.
2. Citrate => Isocitrate. Citrate <=> cis-Aconitate + H2O (R01325, EC 4.2.1.3). Catalysed by aconitate hydratase 2 / 2-methylisocitrate dehydratase: Dd703_0682; aconitate hydratase A / 2-methylisocitrate dehydratase: Dd703_1697. Then: Isocitrate <=> cis-Aconitate + H2O (R01900, EC 4.2.1.3). Catalysed by aconitate hydratase 2 / 2-methylisocitrate dehydratase: Dd703_0682; aconitate hydratase A / 2-methylisocitrate dehydratase: Dd703_1697. Alternatively: Citrate <=> Isocitrate (R01324, EC 4.2.1.3). Catalysed by aconitate hydratase 2 / 2-methylisocitrate dehydratase: Dd703_0682; aconitate hydratase A / 2-methylisocitrate dehydratase: Dd703_1697.
3. Isocitrate => 2-Oxoglutarate. Isocitrate + NADP+ <=> Oxalosuccinate + NADPH + H+ (R01899, EC 1.1.1.42). Catalysed by isocitrate dehydrogenase: Dd703_2060. Then: Oxalosuccinate <=> 2-Oxoglutarate + CO2 (R00268, EC 1.1.1.42). Catalysed by isocitrate dehydrogenase: Dd703_2060. Alternatively: Isocitrate + NADP+ <=> 2-Oxoglutarate + CO2 + NADPH + H+ (R00267, EC 1.1.1.42). Catalysed by isocitrate dehydrogenase: Dd703_2060.

[Ornithine biosynthesis, glutamate => ornithine (module M00028, complete in this genome)]
1. L-Glutamate => N-Acetyl-L-glutamate. Acetyl-CoA + L-Glutamate <=> CoA + N-Acetyl-L-glutamate (R00259, EC 2.3.1.1). Catalysed by amino-acid N-acetyltransferase: Dd703_3005.
2. N-Acetyl-L-glutamate => N-Acetyl-L-glutamate 5-phosphate. ATP + N-Acetyl-L-glutamate <=> ADP + N-Acetyl-L-glutamate 5-phosphate (R02649, EC 2.7.2.8). Catalysed by acetylglutamate kinase: Dd703_0196.
3. N-Acetyl-L-glutamate 5-phosphate => N-Acetyl-L-glutamate 5-semialdehyde. N-Acetyl-L-glutamate 5-semialdehyde + Orthophosphate + NADP+ <=> N-Acetyl-L-glutamate 5-phosphate + NADPH + H+ (R03443, EC 1.2.1.38). Catalysed by N-acetyl-gamma-glutamyl-phosphate reductase: Dd703_0195.
4. N-Acetyl-L-glutamate 5-semialdehyde => N-Acetylornithine. N-Acetylornithine + 2-Oxoglutarate <=> N-Acetyl-L-glutamate 5-semialdehyde + L-Glutamate (R02283, EC 2.6.1.11). Catalysed by acetylornithine/N-succinyldiaminopimelate aminotransferase: Dd703_0368.
5. N-Acetylornithine => L-Ornithine. N-Acetylornithine + H2O <=> Acetate + L-Ornithine (R00669, EC 3.5.1.16). Catalysed by acetylornithine deacetylase: Dd703_0194, Dd703_0949.

[Leucine biosynthesis, 2-oxoisovalerate => 2-oxoisocaproate (module M00432, complete in this genome)]
1. 3-Methyl-2-oxobutanoic acid + Acetyl-CoA => alpha-Isopropylmalate. alpha-Isopropylmalate + CoA <=> Acetyl-CoA + 3-Methyl-2-oxobutanoic acid + H2O (R01213, EC 2.3.3.13). Catalysed by 2-isopropylmalate synthase: Dd703_0632, Dd703_1292.
2. alpha-Isopropylmalate => (2R,3S)-3-Isopropylmalate. alpha-Isopropylmalate <=> 2-Isopropylmaleate + H2O (R03968, EC 4.2.1.33). Catalysed by 3-isopropylmalate/(R)-2-methylmalate dehydratase large subunit: Dd703_0630, Dd703_1455; 3-isopropylmalate/(R)-2-methylmalate dehydratase small subunit: Dd703_0629. Then: (2R,3S)-3-Isopropylmalate <=> 2-Isopropylmaleate + H2O (R04001, EC 4.2.1.33). Catalysed by 3-isopropylmalate/(R)-2-methylmalate dehydratase large subunit: Dd703_0630, Dd703_1455; 3-isopropylmalate/(R)-2-methylmalate dehydratase small subunit: Dd703_0629.
3. (2R,3S)-3-Isopropylmalate => 4-Methyl-2-oxopentanoate. (2R,3S)-3-Isopropylmalate + NAD+ <=> (2S)-2-Isopropyl-3-oxosuccinate + NADH + H+ (R04426, EC 1.1.1.85). Catalysed by 3-isopropylmalate dehydrogenase: Dd703_0631. Then: 4-Methyl-2-oxopentanoate + CO2 <=> (2S)-2-Isopropyl-3-oxosuccinate (R01652). Non-enzymatic.

[Pyruvate oxidation, pyruvate => acetyl-CoA (module M00307, complete in this genome)]
1. Pyruvate + Thiamin diphosphate => 2-(alpha-Hydroxyethyl)thiamine diphosphate. Pyruvate + Thiamin diphosphate <=> 2-(alpha-Hydroxyethyl)thiamine diphosphate + CO2 (R00014, EC 1.2.4.1, 2.2.1.6). Catalysed by pyruvate dehydrogenase E1 component: Dd703_0674; acetolactate synthase I/II/III large subunit: Dd703_0620, Dd703_0634, Dd703_3317, Dd703_3776; acetolactate synthase I/III small subunit: Dd703_0619, Dd703_0635; acetolactate synthase II small subunit: Dd703_3775.
2. 2-(alpha-Hydroxyethyl)thiamine diphosphate + Enzyme N6-(lipoyl)lysine <=> [Dihydrolipoyllysine-residue acetyltransferase] S-acetyldihydrolipoyllysine + Thiamin diphosphate (R03270, EC 1.2.4.1). Catalysed by pyruvate dehydrogenase E1 component: Dd703_0674.
3. [Dihydrolipoyllysine-residue acetyltransferase] S-acetyldihydrolipoyllysine => Acetyl-CoA + Enzyme N6-(dihydrolipoyl)lysine. Acetyl-CoA + Enzyme N6-(dihydrolipoyl)lysine <=> CoA + [Dihydrolipoyllysine-residue acetyltransferase] S-acetyldihydrolipoyllysine (R02569, EC 2.3.1.12). Catalysed by pyruvate dehydrogenase E2 component (dihydrolipoyllysine-residue acetyltransferase): Dd703_0675.
  Alternative to steps 1-3: Pyruvate => Acetyl-CoA. Pyruvate + CoA + NAD+ <=> Acetyl-CoA + CO2 + NADH + H+ (R00209, EC 1.2.1.104). Catalysed by pyruvate dehydrogenase E1 component: Dd703_0674; dihydrolipoyl dehydrogenase: Dd703_0676; pyruvate dehydrogenase E2 component (dihydrolipoyllysine-residue acetyltransferase): Dd703_0675. Alternatively: 2 Reduced ferredoxin + Acetyl-CoA + CO2 + 2 H+ <=> 2 Oxidized ferredoxin + Pyruvate + CoA (R01196, EC 1.2.7.1). Catalysed by pyruvate-ferredoxin/flavodoxin oxidoreductase: Dd703_0490, Dd703_3250. Alternatively: Pyruvate + CoA + Oxidized flavodoxin <=> Acetyl-CoA + CO2 + Reduced flavodoxin (R10866, EC 1.2.8.1). Catalysed by pyruvate-ferredoxin/flavodoxin oxidoreductase: Dd703_0490, Dd703_3250.
4. Enzyme N6-(dihydrolipoyl)lysine => Enzyme N6-(lipoyl)lysine. Enzyme N6-(dihydrolipoyl)lysine + NAD+ <=> Enzyme N6-(lipoyl)lysine + NADH + H+ (R07618, EC 1.8.1.4). Catalysed by dihydrolipoyl dehydrogenase: Dd703_0676.

[Isoleucine biosynthesis, pyruvate => 2-oxobutanoate (module M00535, partly present)]
1. Pyruvate => (R)-2-Methylmalate. Reaction R07399. No gene is listed for this step.
2. (R)-2-Methylmalate => 2-Methylmaleate. (R)-2-Methylmalate <=> 2-Methylmaleate + H2O (R03896, EC 4.2.1.35). Catalysed by 3-isopropylmalate/(R)-2-methylmalate dehydratase large subunit: Dd703_0630, Dd703_1455; 3-isopropylmalate/(R)-2-methylmalate dehydratase small subunit: Dd703_0629.
3. 2-Methylmaleate => D-erythro-3-Methylmalate. 2-Methylmaleate + H2O <=> D-erythro-3-Methylmalate (R03898, EC 4.2.1.35). Catalysed by 3-isopropylmalate/(R)-2-methylmalate dehydratase large subunit: Dd703_0630, Dd703_1455; 3-isopropylmalate/(R)-2-methylmalate dehydratase small subunit: Dd703_0629.
4. D-erythro-3-Methylmalate => 2-Oxobutanoate. 2-Oxobutanoate + CO2 + NADH + H+ <=> D-erythro-3-Methylmalate + NAD+ (R00994, EC 1.1.1.85). Catalysed by 3-isopropylmalate dehydrogenase: Dd703_0631.

[Further reactions]
  L-Aspartate => 4-Phospho-L-aspartate. ATP + L-Aspartate <=> ADP + 4-Phospho-L-aspartate (R00480, EC 2.7.2.4). Catalysed by aspartate kinase: Dd703_0462.
  4-Phospho-L-aspartate => L-Aspartate 4-semialdehyde. L-Aspartate 4-semialdehyde + Orthophosphate + NADP+ <=> 4-Phospho-L-aspartate + NADPH + H+ (R02291, EC 1.2.1.11). Catalysed by aspartate-semialdehyde dehydrogenase: Dd703_0269.
  2-Oxoglutarate <=> L-Glutamate. L-Alanine + 2-Oxoglutarate <=> Pyruvate + L-Glutamate (R00258, EC 2.6.1.2). Catalysed by alanine-synthesizing transaminase: Dd703_2553.
  Links 2-Oxoglutarate + L-Phenylalanine and L-Glutamate + Phenylpyruvate. L-Phenylalanine + 2-Oxoglutarate <=> Phenylpyruvate + L-Glutamate (R00694, EC 2.6.1.1). Catalysed by aspartate aminotransferase: Dd703_1457; aspartate aminotransferase: Dd703_1635.
  Links 2-Oxoglutarate + L-Tyrosine and L-Glutamate + 3-(4-Hydroxyphenyl)pyruvate. L-Tyrosine + 2-Oxoglutarate <=> 3-(4-Hydroxyphenyl)pyruvate + L-Glutamate (R00734, EC 2.6.1.1). Catalysed by aspartate aminotransferase: Dd703_1457; aspartate aminotransferase: Dd703_1635.
  2-Oxoglutarate => Succinyl-CoA. 2-Oxoglutarate + CoA + NAD+ <=> Succinyl-CoA + CO2 + NADH + H+ (R08549, EC 1.2.1.105). Catalysed by 2-oxoglutarate dehydrogenase E1 component: Dd703_1144; dihydrolipoyl dehydrogenase: Dd703_0676; 2-oxoglutarate dehydrogenase E2 component (dihydrolipoamide succinyltransferase): Dd703_1145.
  2-Oxoadipate => Glutaryl-CoA. 2-Oxoadipate + CoA + NAD+ <=> Glutaryl-CoA + CO2 + NADH + H+ (R01933, EC 1.2.1.-). Catalysed by dihydrolipoyl dehydrogenase: Dd703_0676; 2-oxoglutarate dehydrogenase E2 component (dihydrolipoamide succinyltransferase): Dd703_1145.
  (S)-2-Acetolactate => (R)-Acetoin. (S)-2-Acetolactate <=> (R)-Acetoin + CO2 (R02948, EC 4.1.1.5). Catalysed by acetolactate decarboxylase: Dd703_3318.
  3-Methyl-2-oxobutanoic acid => 2-Methylpropanoyl-CoA. 3-Methyl-2-oxobutanoic acid + CoA + NAD+ <=> 2-Methylpropanoyl-CoA + CO2 + NADH + H+ (R01210, EC 1.2.1.25). Catalysed by dihydrolipoyl dehydrogenase: Dd703_0676.
  2-Oxobutanoate <=> (S)-2-Aminobutanoate. (S)-2-Aminobutanoate + 2-Oxoglutarate <=> 2-Oxobutanoate + L-Glutamate (R10991, EC 2.6.1.42). Catalysed by branched-chain amino acid aminotransferase: Dd703_3774.
  (S)-3-Methyl-2-oxopentanoic acid => (S)-2-Methylbutanoyl-CoA. (S)-3-Methyl-2-oxopentanoic acid + CoA + NAD+ <=> (S)-2-Methylbutanoyl-CoA + CO2 + NADH + H+ (R03171, EC 1.2.1.25). Catalysed by dihydrolipoyl dehydrogenase: Dd703_0676.
  Oxaloacetate <=> L-Aspartate. L-Aspartate + 2-Oxoglutarate <=> Oxaloacetate + L-Glutamate (R00355, EC 2.6.1.1). Catalysed by aspartate aminotransferase: Dd703_1457; aspartate aminotransferase: Dd703_1635.
  alpha-Isopropylmalate => (2R,3S)-3-Isopropylmalate. (2R,3S)-3-Isopropylmalate <=> alpha-Isopropylmalate (R10170, EC 4.2.1.33). Catalysed by 3-isopropylmalate/(R)-2-methylmalate dehydratase large subunit: Dd703_0630, Dd703_1455; 3-isopropylmalate/(R)-2-methylmalate dehydratase small subunit: Dd703_0629.
  (2R,3S)-3-Isopropylmalate => 4-Methyl-2-oxopentanoate. (2R,3S)-3-Isopropylmalate + NAD+ <=> 4-Methyl-2-oxopentanoate + CO2 + NADH + H+ (R10052, EC 1.1.1.85). Catalysed by 3-isopropylmalate dehydrogenase: Dd703_0631.
  4-Methyl-2-oxopentanoate <=> L-Leucine. L-Leucine + 2-Oxoglutarate <=> 4-Methyl-2-oxopentanoate + L-Glutamate (R01090, EC 2.6.1.42). Catalysed by branched-chain amino acid aminotransferase: Dd703_3774.
  4-Methyl-2-oxopentanoate => 3-Methylbutanoyl-CoA. 4-Methyl-2-oxopentanoate + CoA + NAD+ <=> 3-Methylbutanoyl-CoA + CO2 + NADH + H+ (R01651, EC 1.2.1.25). Catalysed by dihydrolipoyl dehydrogenase: Dd703_0676.
  2-(2'-Methylthio)ethylmalic acid <=> 3-(2'-Methylthio)ethylmalic acid (R08620, EC 4.2.1.170). Catalysed by 3-isopropylmalate/(R)-2-methylmalate dehydratase large subunit: Dd703_0630, Dd703_1455.
  Links 2-Oxo-5-methylthiopentanoic acid and Homomethionine. 2-Oxo-5-methylthiopentanoic acid + L-Amino acid <=> Homomethionine + 2-Oxo acid (R08622, EC 2.6.1.-). Catalysed by branched-chain amino acid aminotransferase: Dd703_3774.
  2-(3'-Methylthio)propylmalic acid <=> 3-(3'-Methylthio)propylmalic acid (R08624, EC 4.2.1.170). Catalysed by 3-isopropylmalate/(R)-2-methylmalate dehydratase large subunit: Dd703_0630, Dd703_1455.
  Links 2-Oxo-6-methylthiohexanoic acid and Dihomomethionine. 2-Oxo-6-methylthiohexanoic acid + L-Amino acid <=> Dihomomethionine + 2-Oxo acid (R08626, EC 2.6.1.-). Catalysed by branched-chain amino acid aminotransferase: Dd703_3774.
  2-(4'-Methylthio)butylmalic acid <=> 3-(4'-Methylthio)butylmalic acid (R08628, EC 4.2.1.170). Catalysed by 3-isopropylmalate/(R)-2-methylmalate dehydratase large subunit: Dd703_0630, Dd703_1455.
  2-(5'-Methylthio)pentylmalic acid <=> 3-(5'-Methylthio)pentylmalic acid (R08634, EC 4.2.1.170). Catalysed by 3-isopropylmalate/(R)-2-methylmalate dehydratase large subunit: Dd703_0630, Dd703_1455.
  2-(6'-Methylthio)hexylmalic acid <=> 3-(6'-Methylthio)hexylmalic acid (R08641, EC 4.2.1.170). Catalysed by 3-isopropylmalate/(R)-2-methylmalate dehydratase large subunit: Dd703_0630, Dd703_1455.
  2-(7'-Methylthio)heptylmalic acid <=> 3-(7'-Methylthio)heptylmalic acid (R08645, EC 4.2.1.170). Catalysed by 3-isopropylmalate/(R)-2-methylmalate dehydratase large subunit: Dd703_0630, Dd703_1455.

[Modules complete in this genome]
  Valine/isoleucine biosynthesis, pyruvate => valine / 2-oxobutanoate => isoleucine (M00019)
  Ornithine biosynthesis, glutamate => ornithine (M00028)
  Citrate cycle, first carbon oxidation, oxaloacetate => 2-oxoglutarate (M00010)
  Citrate cycle, second carbon oxidation, 2-oxoglutarate => oxaloacetate (M00011)
  Leucine biosynthesis, 2-oxoisovalerate => 2-oxoisocaproate (M00432)
  Pyruvate oxidation, pyruvate => acetyl-CoA (M00307)
